Pathway: Exopolysaccharide biosynthesis - Bordetella genomosp. 13
KEGG pathway bgm00543
Organism: Bordetella genomosp. 13 (Prokaryotes > Bacteria > Betaproteobacteria > Bordetella)
Derived from the reference map by orthology, which does not show that the pathway is active here.
Only part of this genome's gene assignments is listed here.
Class: Metabolism > Glycan biosynthesis and metabolism

Extracellular polysaccharides or exopolysaccharides (EPS) are diverse macromolecules synthesized by microorganisms and secreted into the surrounding environment. Major parts of biofilms for bacterial communities are formed by exopolysaccharides, such as colonic acid, alginate, Psl polysaccharide, poly-N-acetyl-glucosamine and vibrio polysaccharide. Other examples of EPSs include amylovoran and stewartan in plant-pathogenic bacteria, as well as industrially used xanthan.

Genes
- CAL15_11420: serine O-acetyltransferase [K00640; EC 2.3.1.30]
- CAL15_23940: glycosyltransferase [K11936; EC 2.4.1.-]
